Cardiolipin Biosynthesis CL(i-14:0/17:0/i-19:0/24:0) (SMP0237554)

Organism: Homo sapiens
Category: Metabolite Pathway / Metabolic

Summary:
Cardiolipin (CL) is an important component of the inner mitochondrial membrane where it constitutes about 20% of the total lipid composition. It is essential for the optimal function of numerous enzymes that are involved in mitochondrial energy metabolism (Wikipedia). Cardiolipin biosynthesis occurs mainly in the mitochondria, but there also exists an alternative synthesis route for CDP-diacylglycerol that takes place in the endoplasmic reticulum. This second route may supplement this pathway. All membrane-localized enzymes are coloured dark green in the image. First, dihydroxyacetone phosphate (or glycerone phosphate) from glycolysis is used by the cytosolic enzyme glycerol-3-phosphate dehydrogenase [NAD(+)] to synthesize sn-glycerol 3-phosphate. Second, the mitochondrial outer membrane enzyme glycerol-3-phosphate acyltransferase esterifies an acyl-group to the sn-1 position of sn-glycerol 3-phosphate to form 1-acyl-sn-glycerol 3-phosphate (lysophosphatidic acid or LPA). Third, the enzyme 1-acyl-sn-glycerol-3-phosphate acyltransferase converts LPA into phosphatidic acid (PA or 1,2-diacyl-sn-glycerol 3-phosphate) by esterifying an acyl-group to the sn-2 position of the glycerol backbone. PA is then transferred to the inner mitochondrial membrane to continue cardiolipin synthesis. Fourth, magnesium-dependent phosphatidate cytidylyltransferase catalyzes the conversion of PA into CDP-diacylglycerol. Fifth, CDP-diacylglycerol--glycerol-3-phosphate 3-phosphatidyltransferase synthesizes phosphatidylglycerophosphate (PGP). Sixth, phosphatidylglycerophosphatase and protein-tyrosine phosphatase dephosphorylates PGP to form phosphatidylglycerol (PG). Last, cardiolipin synthase catalyzes the synthesis of cardiolipin by transferring a phosphatidyl group from a second CDP-diacylglycerol to PG. It requires a divalent metal cation cofactor.

Proteins:
Glycerol-3-phosphate dehydrogenase [NAD(+)], cytoplasmic (GPD1, P21695); 1-Acyl-sn-glycerol-3-phosphate acyltransferase epsilon (AGPAT5, Q9NUQ2); Phosphatidate cytidylyltransferase 2 (CDS2, O95674); CDP-diacylglycerol--glycerol-3-phosphate 3-phosphatidyltransferase, mitochondrial (PGS1, Q32NB8); Phosphatidylglycerophosphatase and protein-tyrosine phosphatase 1 (PTPMT1, Q8WUK0); Cardiolipin synthase (CRLS1, Q9UJA2); Glycerol-3-phosphate acyltransferase

Genes in the diagram:
GPAM

Metabolites:
Coenzyme A; Cytidine monophosphate; Cytidine triphosphate; Dihydroxyacetone phosphate; Glycerol 3-phosphate; Heptadecanoyl-CoA; Hydrogen Ion; Isotetradecanoyl-CoA; LysoPA(i-14:0/0:0); NAD; NADH; PG(16:0/16:0); Phosphate; Pyrophosphate; Water

Reactions among these elements:
1. Dihydroxyacetone phosphate + NADH => Glycerol 3-phosphate + NAD; catalysed by Glycerol-3-phosphate dehydrogenase [NAD(+)], cytoplasmic (GPD1)
2. Isotetradecanoyl-CoA + Glycerol 3-phosphate => Coenzyme A + LysoPA(i-14:0/0:0); catalysed by Glycerol-3-phosphate acyltransferase (GPAM)

References:
PMID 16678169, PMID 21173190, PMID 22409430, PMID 18238778, PMID 24549054, PMID 7772607, PMID 14702039, PMID 17974005